blankName (saracardoso/Metabolic_Models): Transport reactions (part 10 of 22)
Organism: Homo sapiens
4034 reactions and 586 genes.

1407. MAR09620
   chloride [extracellular] + choline [extracellular] + Na+ [extracellular] -> chloride [cytosol] + choline [cytosol] + Na+ [cytosol]
   Genes: SLC5A7 Closed in the default model.

1408. MAR04954
   choline [cytosol] <-> choline [extracellular]
   Genes: SLC44A1 or SLC22A2 or SLC44A2 or SLC44A5 or SLC44A3 or SLC22A1 or SLC22A5 or SLC44A4
   Evidence: PMID 16636297, 18632827, 8707261
   Rhea 32754, 32751; MetaNetX MNXR96693

1409. MAR07734
   choline [extracellular] + Na+ [extracellular] -> choline [cytosol] + Na+ [cytosol]
   Genes: SLC5A7
   MetaNetX MNXR96707 Closed in the default model.

1410. MAR08657
   choline [cytosol] -> choline [mitochondria]
   Rhea 32754, 32751; MetaNetX MNXR96694 Closed in the default model.

1411. MAR08361
   choline [cytosol] -> choline [nucleus]
   Rhea 32754, 32751; MetaNetX MNXR96693 Closed in the default model.

1412. MAR08524
   choline [cytosol] -> choline [Golgi apparatus]
   Rhea 32754, 32751; MetaNetX MNXR96693 Closed in the default model.

1413. MAR08526
   choline [cytosol] -> choline [endoplasmic reticulum]
   Rhea 32754, 32751; MetaNetX MNXR96693 Closed in the default model.

1414. Chloride Transport via Hydroxide Antiport (2:1), EC 2.7.3.2
   2 chloride [extracellular] + H2O [cytosol] -> 2 chloride [cytosol] + H2O [extracellular]
   Genes: SLC26A6
   Evidence: PMID 12759755
   MetaNetX MNXR96768 Closed in the default model.

1415. Neurotransmitter:Sodium Symporter (Nss) Tcdb:2.A.22.3.3, EC 2.3.1.86
   chloride [extracellular] + Na+ [extracellular] + taurine [extracellular] -> chloride [cytosol] + Na+ [cytosol] + taurine [cytosol]
   Genes: SLC6A6
   Evidence: PMID 12719981 Closed in the default model.

1416. MAR04986
   taurine [cytosol] -> taurine [peroxisome]
   Genes: SLC6A6
   MetaNetX MNXR104733 Closed in the default model.

1417. MAR05452
   Na+ [cytosol] + taurine [cytosol] <-> Na+ [peroxisome] + taurine [peroxisome]
   Genes: SLC6A6
   MetaNetX MNXR104735

1418. Secretion of Taurine
   taurine [cytosol] -> taurine [extracellular]
   Evidence: PMID 14992263
   MetaNetX MNXR104733

1419. MAR05451
   2 Na+ [extracellular] + taurine [extracellular] -> 2 Na+ [cytosol] + taurine [cytosol]
   Genes: SLC6A6 Closed in the default model.

1420. Transport of Taurine by Pat1
   H+ [extracellular] + taurine [extracellular] -> H+ [cytosol] + taurine [cytosol]
   Genes: SLC36A1
   Evidence: PMID 19074966, 18195088, 18400692, 15345686, 17123464, 11416204
   MetaNetX MNXR104731 Closed in the default model.

1421. Transport of Guanidinoacetic Acid
   chloride [extracellular] + 2 Na+ [extracellular] + guanidinoacetate [extracellular] -> chloride [cytosol] + guanidinoacetate [cytosol] + 2 Na+ [cytosol] Closed in the default model.

1422. Transport of Guanidinoacetic Acid
   guanidinoacetate [extracellular] <-> guanidinoacetate [cytosol]

1423. Transport of 3-Ureidopropionate
   chloride [extracellular] + 2 Na+ [extracellular] + 3-ureidopropionate [extracellular] -> 3-ureidopropionate [cytosol] + chloride [cytosol] + 2 Na+ [cytosol] Closed in the default model.

1424. Transport of L-Cysteate, Diffusion
   L-cysteate [cytosol] -> L-cysteate [mitochondria] Closed in the default model.

1425. MAR04944
   formate [cytosol] -> formate [mitochondria]
   Genes: SLC19A1
   Evidence: PMID 11300510, 16171773, 18288723, 3768436, 911815
   Rhea 29682, 29679; MetaNetX MNXR99620 Closed in the default model.

1426. MAR08871
   formate [cytosol] <-> formate [nucleus]
   Rhea 29682, 29679; MetaNetX MNXR99625

1427. MAR04942
   formate [cytosol] <-> formate [endoplasmic reticulum]
   Genes: SLC19A1
   Evidence: PMID 11300510, 16171773, 18288723, 3768436, 911815
   Rhea 29682, 29679; MetaNetX MNXR99620

1428. MAR06007
   2-hydroxybutyrate [cytosol] + pyruvate [extracellular] -> 2-hydroxybutyrate [extracellular] + pyruvate [cytosol]
   Genes: SLC16A8 or SLC16A6 or SLC16A7 or SLC16A3 or SLC16A1 or SLC16A4 or SLC16A5
   Evidence: PMID 12739169
   MetaNetX MNXR105988 Closed in the default model.

1429. Pyruvate Transport by Smct1
   Na+ [extracellular] + pyruvate [extracellular] -> Na+ [cytosol] + pyruvate [cytosol]
   Genes: SLC5A8 Closed in the default model.

1430. MAR06035
   acetate [cytosol] + retinoate [extracellular] -> acetate [extracellular] + retinoate [cytosol]
   Genes: SLC16A8 or SLC16A6 or SLC16A7 or SLC16A3 or SLC16A1 or SLC16A4 or SLC16A5
   Evidence: PMID 12739169
   MetaNetX MNXR106016 Closed in the default model.

1431. MAR06053
   (R)-3-hydroxybutanoate [cytosol] + retinoate [extracellular] -> (R)-3-hydroxybutanoate [extracellular] + retinoate [cytosol]
   Genes: SLC16A8 or SLC16A6 or SLC16A7 or SLC16A3 or SLC16A1 or SLC16A4 or SLC16A5
   Evidence: PMID 12739169
   MetaNetX MNXR106034 Closed in the default model.

1432. MAR04977
   acetoacetate [cytosol] + H+ [cytosol] -> acetoacetate [mitochondria] + H+ [mitochondria]
   Genes: SLC16A1
   Evidence: PMID 12739169, 18305372
   MetaNetX MNXR95207

1433. Acetoacetate Intracellular Transport Unknown Mechanism, EC 2.3.1.16
   acetoacetate [cytosol] -> acetoacetate [peroxisome]
   Rhea 29754, 29751; MetaNetX MNXR95208 Closed in the default model.

1434. MAR05292
   acetate [cytosol] <-> acetate [mitochondria]
   Genes: SLC16A12 or SLC16A9 or SLC16A13
   Evidence: PMID 11004451, 911815
   Rhea 27817, 27814; MetaNetX MNXR95429

1435. MAR09679
   acetate [peroxisome] <-> acetate [cytosol]
   Rhea 27817, 27814

1436. MAR08496
   acetate [cytosol] <-> acetate [Golgi apparatus]
   Genes: SLC16A12 or SLC16A9 or SLC16A13
   Rhea 27817, 27814; MetaNetX MNXR95431

1437. Acetate Mitochondrial Transport via Proton Symport, EC 2.1.1.4
   acetate [cytosol] + H+ [cytosol] -> acetate [mitochondria] + H+ [mitochondria]
   Evidence: PMID 10198029, 15755952
   MetaNetX MNXR95429 Closed in the default model.

1438. MAR05016
   (R)-3-hydroxybutanoate [cytosol] + H+ [cytosol] -> (R)-3-hydroxybutanoate [mitochondria] + H+ [mitochondria]
   Genes: SLC16A1
   Evidence: PMID 12739169, 18305372
   MetaNetX MNXR96249

1439. MAR05015
   (R)-3-hydroxybutanoate [mitochondria] + H+ [inner mitochondria] -> (R)-3-hydroxybutanoate [cytosol] + H+ [mitochondria]
   MetaNetX MNXR96249

1440. MAR05442
   ATP [cytosol] + GSH [cytosol] + H2O [cytosol] -> ADP [cytosol] + GSH [extracellular] + H+ [cytosol] + Pi [cytosol]
   Genes: ABCC5
   Rhea 29788, 29787; MetaNetX MNXR100447 Closed in the default model.

1441. MAR06231
   GSH [cytosol] + HCO3- [cytosol] + prostaglandin D2 [extracellular] -> GSH [extracellular] + HCO3- [extracellular] + prostaglandin D2 [cytosol]
   Genes: SLCO2A1
   Evidence: PMID 11076394, 11076396, 14579113
   MetaNetX MNXR106223 Closed in the default model.

1442. MAR06236
   GSH [cytosol] + HCO3- [cytosol] + prostaglandin F2alpha [extracellular] -> GSH [extracellular] + HCO3- [extracellular] + prostaglandin F2alpha [cytosol]
   Genes: SLCO2A1
   Evidence: PMID 11076394, 11076396, 14579113
   MetaNetX MNXR106228 Closed in the default model.

1443. MAR04940
   GSH [cytosol] + Pi [mitochondria] -> GSH [mitochondria] + Pi [cytosol]
   Genes: SLC25A10
   Evidence: PMID 15845418, 16600197, 9639574
   MetaNetX MNXR105402 Closed in the default model.

1444. MAR09014
   GSH [cytosol] -> GSH [peroxisome]

1445. MAR01035
   GSH [cytosol] <-> GSH [endoplasmic reticulum]
   MetaNetX MNXR100449

1446. Utilized Transport, EC 1.8.1.9
   GSH [cytosol] -> GSH [extracellular]
   Evidence: PMID 15845416
   MetaNetX MNXR100449 Closed in the default model.

1447. MAR08660
   cholate [extracellular] + 2 Na+ [extracellular] -> cholate [cytosol] + 2 Na+ [cytosol]
   Genes: SLC10A1 or SLC10A2
   MetaNetX MNXR96696 Closed in the default model.

1448. MAR01666, EC 6.2.1.7
   cholate [mitochondria] -> cholate [cytosol]
   Genes: SLC27A5 or SLC27A2
   Evidence: PMID 12543708
   MetaNetX MNXR125298

1449. MAR01679
   5beta-cholestane-3alpha,7alpha-diol [cytosol] -> 5beta-cholestane-3alpha,7alpha-diol [mitochondria]
   Evidence: PMID 12543708
   MetaNetX MNXR105426, MNXR125301 Closed in the default model.

1450. MAR01694, EC 2.3.1.176, 2.3.1.16
   3alpha,7alpha-dihydroxy-5beta-cholestanate [cytosol] -> 3alpha,7alpha-dihydroxy-5beta-cholestanate [mitochondria]
   Genes: ACAA1 or HADHB or MYO5B or ACAA2
   Evidence: PMID 12543708
   MetaNetX MNXR125300 Closed in the default model.

1451. Lipid, Flip-Flop Intracellular Transport, EC 4.1.1.34
   3alpha,7alpha-dihydroxy-5beta-cholestanate [mitochondria] -> 3alpha,7alpha-dihydroxy-5beta-cholestanate [peroxisome]
   Evidence: PMID 12840657
   MetaNetX MNXR97377 Closed in the default model.

1452. MAR01695
   3alpha,7alpha-dihydroxy-5beta-cholestanate [cytosol] -> 3alpha,7alpha-dihydroxy-5beta-cholestanate [endoplasmic reticulum]
   Evidence: PMID 12543708
   MetaNetX MNXR97377 Closed in the default model.

1453. MAR01696
   3alpha,7alpha-dihydroxy-5beta-cholestanate [cytosol] + ATP [cytosol] + H2O [cytosol] -> 3alpha,7alpha-dihydroxy-5beta-cholestanate [peroxisome] + ADP [cytosol] + H+ [cytosol] + Pi [cytosol]
   Genes: ABCD3
   Evidence: PMID 17173541
   MetaNetX MNXR106327

1454. MAR01701
   25(R)DHCA-CoA [cytosol] <-> 25(R)DHCA-CoA [peroxisome]
   Evidence: PMID 12543708
   MetaNetX MNXR105428, MNXR125299

1455. MAR01702
   25(R)DHCA-CoA [endoplasmic reticulum] + 2 ATP [endoplasmic reticulum] + 2 H2O [endoplasmic reticulum] -> 25(R)DHCA-CoA [peroxisome] + 2 ADP [endoplasmic reticulum] + 2 H+ [endoplasmic reticulum] + 2 Pi [endoplasmic reticulum]
   Evidence: PMID 12543708, 17034878
   MetaNetX MNXR105423 Closed in the default model.

1456. MAR01717
   chenodeoxycholoyl-CoA [cytosol] <-> chenodeoxycholoyl-CoA [peroxisome]
   Evidence: PMID 10884298, 6469982
   MetaNetX MNXR105425

1457. MAR01725
   chenodeoxycholoyl-CoA [cytosol] <-> chenodeoxycholoyl-CoA [endoplasmic reticulum]
   Evidence: PMID 10884298, 6469982
   MetaNetX MNXR105425

1458. MAR01744
   5beta-cholestan-3alpha,7alpha,12alpha,24(S)-tetrol [cytosol] -> 5beta-cholestan-3alpha,7alpha,12alpha,24(S)-tetrol [mitochondria]
   Evidence: PMID 12543708
   MetaNetX MNXR125307 Closed in the default model.

1459. MAR01745
   5beta-cholestan-3alpha,7alpha,24(S)-triol [cytosol] -> 5beta-cholestan-3alpha,7alpha,24(S)-triol [mitochondria]
   Evidence: PMID 12543708
   MetaNetX MNXR125302 Closed in the default model.

1460. MAR01752
   tetraHCA [mitochondria] -> tetraHCA [cytosol]
   Evidence: PMID 12543708
   MetaNetX MNXR125303 Closed in the default model.

1461. MAR01753
   3,7,24THCA [mitochondria] -> 3,7,24THCA [cytosol]
   Evidence: PMID 12543708
   MetaNetX MNXR125308 Closed in the default model.

1462. MAR01758
   25(R)TetraHCA-CoA [cytosol] -> 25(R)TetraHCA-CoA [peroxisome]
   Evidence: PMID 12543708
   MetaNetX MNXR125305 Closed in the default model.

1463. MAR01759
   3,7,24THCA-CoA [cytosol] -> 3,7,24THCA-CoA [peroxisome]
   Evidence: PMID 12543708
   MetaNetX MNXR125304 Closed in the default model.

1464. MAR01764
   27-hydroxycholesterol [cytosol] -> 27-hydroxycholesterol [mitochondria] Closed in the default model.

1465. MAR01772
   5beta-cholestane-3alpha,7alpha,12alpha,26-tetrol [cytosol] -> 5beta-cholestane-3alpha,7alpha,12alpha,26-tetrol [mitochondria]
   Evidence: PMID 12543708
   MetaNetX MNXR125311 Closed in the default model.

1466. MAR01774
   5beta-cholestane-3alpha,7alpha,26-triol [cytosol] -> 5beta-cholestane-3alpha,7alpha,26-triol [mitochondria]
   Evidence: PMID 12543708
   MetaNetX MNXR105426, MNXR125310 Closed in the default model.

1467. MAR01854
   chenodiol [cytosol] <-> chenodiol [endoplasmic reticulum]
   Evidence: PMID 15975683
   MetaNetX MNXR105415

1468. MAR01857
   2 ATP [peroxisome] + 2 H2O [peroxisome] + taurocholate [peroxisome] -> 2 ADP [peroxisome] + 2 H+ [peroxisome] + 2 Pi [peroxisome] + taurocholate [extracellular]
   Evidence: PMID 12663868, 14716480, 15209530, 15297262, 1599411, 17416343, 9068608
   MetaNetX MNXR104744

1469. MAR01855
   Na+ [extracellular] + taurocholate [extracellular] -> Na+ [cytosol] + taurocholate [cytosol]
   Genes: SLC10A1
   Evidence: PMID 6469982 Closed in the default model.

1470. Bile Acid Intracellular Transport, EC 6.2.1.5
   taurocholate [extracellular] -> taurocholate [cytosol]
   MetaNetX MNXR104745 Closed in the default model.

1471. Bile Acid Transport by ABCa8
   ATP [cytosol] + H2O [cytosol] + taurocholate [extracellular] -> ADP [cytosol] + H+ [cytosol] + Pi [cytosol] + taurocholate [cytosol]
   Genes: ABCA8
   Rhea 65965, 65964 Closed in the default model.

1472. MAR01861
   2 ATP [peroxisome] + 2 H2O [peroxisome] + taurochenodeoxycholate [peroxisome] -> 2 ADP [peroxisome] + 2 H+ [peroxisome] + 2 Pi [peroxisome] + taurochenodeoxycholate [extracellular]
   Evidence: PMID 15297262, 17416343
   MetaNetX MNXR105431 Closed in the default model.

1473. Bile Acid Intracellular Transport, EC 4.2.1.17
   taurochenodeoxycholate [extracellular] -> taurochenodeoxycholate [cytosol]
   MetaNetX MNXR104750 Closed in the default model.

1474. MAR04271, EC 1.6.1.1, 1.6.1.2
   NADH [mitochondria] + NADP+ [mitochondria] + H+ [inner mitochondria] -> H+ [mitochondria] + NAD+ [mitochondria] + NADPH [mitochondria]
   Genes: NNT
   Evidence: PMID 10216162, 12223207
   Rhea 47994, 47992; KEGG R00112; MetaNetX MNXR101898, MNXR104804

1475. MAR00004
   1-acylglycerol-chylomicron pool [extracellular] -> 1-acylglycerol-chylomicron pool [cytosol] Closed in the default model.

1476. MAR00015
   NEFA blood pool in -> 0.0048 (10Z)-heptadecenoic acid + 0.0016 (11Z,14Z)-eicosadienoic acid + 0.0016 (11Z,14Z,17Z)-eicosatrienoic acid + 0.0001 (13Z)-eicosenoic acid + 0.0001 (13Z)-octadecenoic acid + 0.0001 (13Z,16Z)-docosadienoic acid + 0.0001 (4Z,7Z,10Z,13Z,16Z)-DPA + 0.0001 (6Z,9Z)-octadecadienoic acid + 0.0001 (6Z,9Z,12Z,15Z,18Z)-TPA + 0.0001 (6Z,9Z,12Z,15Z,18Z,21Z)-THA + 0.0001 (7Z)-octadecenoic acid + 0.0001 (7Z)-tetradecenoic acid + 0.0001 (9E)-tetradecenoic acid + 0.0001 (9Z,12Z,15Z,18Z)-TTA + 0.0001 (9Z,12Z,15Z,18Z,21Z)-TPA + 0.0001 10,13,16,19-docosatetraenoic acid + 0.0001 10,13,16-docosatriynoic acid + 0.0001 12,15,18,21-tetracosatetraenoic acid + 0.0001 13,16,19-docosatrienoic acid + 0.0001 7-palmitoleic acid + 0.0001 8,11-eicosadienoic acid + 0.0001 9-eicosenoic acid + 0.0001 9-heptadecylenic acid + 0.0017 adrenic acid + 0.0137 arachidonate + 0.0007 behenic acid + 0.0005 cerotic acid + 0.0001 cis-cetoleic acid + 0.0002 cis-erucic acid + 0.0001 cis-gondoic acid + 0.0001 cis-vaccenic acid + 0.0046 DHA + 0.0025 dihomo-gamma-linolenate + 0.0019 DPA + 0.0011 eicosanoate + 0.0001 elaidate + 0.002 EPA + 0.0048 gamma-linolenate + 0.0001 henicosanoic acid + 0.0034 lauric acid + 0.0012 lignocerate + 0.071 linoleate + 0.0005 linolenate + 0.0056 margaric acid + 0.0005 mead acid + 0.0283 myristic acid + 0.0003 nervonic acid + 0.0001 nonadecylic acid + 0.3746 oleate + 0.0001 omega-3-arachidonic acid + 0.2949 palmitate + 0.0686 palmitolate + 0.003 pentadecylic acid + 0.0001 physeteric acid + 0.1031 stearate + 0.0001 stearidonic acid + 0.0002 tricosanoic acid + 0.0001 tridecylic acid + 0.0001 ximenic acid  (extracellular) Closed in the default model.

1477. MAR00240
   (10Z)-heptadecenoic acid [extracellular] -> (10Z)-heptadecenoic acid [cytosol]
   Genes: SLC27A6 or FABP3 or SLC27A1 or CD36 or SLC27A3 or FABP2 or FABP1 or FABP7 or FABP5 or SLC27A4 or FABP6 or FABP4 or FABP12 or FABP9 Closed in the default model.

1478. MAR00243
   (10Z)-heptadecenoic acid [cytosol] + ATP [cytosol] + H2O [cytosol] -> (10Z)-heptadecenoic acid [extracellular] + ADP [cytosol] + H+ [cytosol] + Pi [cytosol]
   Genes: ABCA1

1479. MAR00428
   (11Z,14Z)-eicosadienoic acid [extracellular] -> (11Z,14Z)-eicosadienoic acid [cytosol]
   Genes: SLC27A6 or FABP3 or SLC27A1 or CD36 or SLC27A3 or FABP2 or FABP1 or FABP7 or FABP5 or SLC27A4 or FABP6 or FABP4 or FABP12 or FABP9 Closed in the default model.

1480. MAR00431
   (11Z,14Z)-eicosadienoic acid [cytosol] + ATP [cytosol] + H2O [cytosol] -> (11Z,14Z)-eicosadienoic acid [extracellular] + ADP [cytosol] + H+ [cytosol] + Pi [cytosol]
   Genes: ABCA1

1481. MAR00380
   (11Z,14Z,17Z)-eicosatrienoic acid [extracellular] -> (11Z,14Z,17Z)-eicosatrienoic acid [cytosol]
   Genes: SLC27A6 or FABP3 or SLC27A1 or CD36 or SLC27A3 or FABP2 or FABP1 or FABP7 or FABP5 or SLC27A4 or FABP6 or FABP4 or FABP12 or FABP9 Closed in the default model.

1482. MAR00383
   (11Z,14Z,17Z)-eicosatrienoic acid [cytosol] + ATP [cytosol] + H2O [cytosol] -> (11Z,14Z,17Z)-eicosatrienoic acid [extracellular] + ADP [cytosol] + H+ [cytosol] + Pi [cytosol]
   Genes: ABCA1

1483. MAR00288
   (13Z)-eicosenoic acid [extracellular] -> (13Z)-eicosenoic acid [cytosol]
   Genes: SLC27A6 or FABP3 or SLC27A1 or CD36 or SLC27A3 or FABP2 or FABP1 or FABP7 or FABP5 or SLC27A4 or FABP6 or FABP4 or FABP12 or FABP9

1484. MAR00291
   (13Z)-eicosenoic acid [cytosol] + ATP [cytosol] + H2O [cytosol] -> (13Z)-eicosenoic acid [extracellular] + ADP [cytosol] + H+ [cytosol] + Pi [cytosol]
   Genes: ABCA1 Closed in the default model.

1485. MAR00254
   (13Z)-octadecenoic acid [extracellular] -> (13Z)-octadecenoic acid [cytosol]
   Genes: SLC27A6 or FABP3 or SLC27A1 or CD36 or SLC27A3 or FABP2 or FABP1 or FABP7 or FABP5 or SLC27A4 or FABP6 or FABP4 or FABP12 or FABP9 Closed in the default model.

1486. MAR00257
   (13Z)-octadecenoic acid [cytosol] + ATP [cytosol] + H2O [cytosol] -> (13Z)-octadecenoic acid [extracellular] + ADP [cytosol] + H+ [cytosol] + Pi [cytosol]
   Genes: ABCA1 Closed in the default model.

1487. MAR00432
   (13Z,16Z)-docosadienoic acid [extracellular] -> (13Z,16Z)-docosadienoic acid [cytosol]
   Genes: SLC27A6 or FABP3 or SLC27A1 or CD36 or SLC27A3 or FABP2 or FABP1 or FABP7 or FABP5 or SLC27A4 or FABP6 or FABP4 or FABP12 or FABP9 Closed in the default model.

1488. MAR00435
   (13Z,16Z)-docosadienoic acid [cytosol] + ATP [cytosol] + H2O [cytosol] -> (13Z,16Z)-docosadienoic acid [extracellular] + ADP [cytosol] + H+ [cytosol] + Pi [cytosol]
   Genes: ABCA1

1489. MAR00424
   (4Z,7Z,10Z,13Z,16Z)-DPA [extracellular] -> (4Z,7Z,10Z,13Z,16Z)-DPA [cytosol]
   Genes: SLC27A6 or FABP3 or SLC27A1 or CD36 or SLC27A3 or FABP2 or FABP1 or FABP7 or FABP5 or SLC27A4 or FABP6 or FABP4 or FABP12 or FABP9 Closed in the default model.

1490. MAR00427
   (4Z,7Z,10Z,13Z,16Z)-DPA [cytosol] + ATP [cytosol] + H2O [cytosol] -> (4Z,7Z,10Z,13Z,16Z)-DPA [extracellular] + ADP [cytosol] + H+ [cytosol] + Pi [cytosol]
   Genes: ABCA1

1491. MAR00274
   (6Z,9Z)-octadecadienoic acid [extracellular] -> (6Z,9Z)-octadecadienoic acid [cytosol]
   Genes: SLC27A6 or FABP3 or SLC27A1 or CD36 or SLC27A3 or FABP2 or FABP1 or FABP7 or FABP5 or SLC27A4 or FABP6 or FABP4 or FABP12 or FABP9 Closed in the default model.

1492. MAR00277
   (6Z,9Z)-octadecadienoic acid [cytosol] + ATP [cytosol] + H2O [cytosol] -> (6Z,9Z)-octadecadienoic acid [extracellular] + ADP [cytosol] + H+ [cytosol] + Pi [cytosol]
   Genes: ABCA1 Closed in the default model.

1493. MAR00420
   (6Z,9Z,12Z,15Z,18Z)-TPA [extracellular] -> (6Z,9Z,12Z,15Z,18Z)-TPA [cytosol]
   Genes: SLC27A6 or FABP3 or SLC27A1 or CD36 or SLC27A3 or FABP2 or FABP1 or FABP7 or FABP5 or SLC27A4 or FABP6 or FABP4 or FABP12 or FABP9

1494. MAR00423
   (6Z,9Z,12Z,15Z,18Z)-TPA [cytosol] + ATP [cytosol] + H2O [cytosol] -> (6Z,9Z,12Z,15Z,18Z)-TPA [extracellular] + ADP [cytosol] + H+ [cytosol] + Pi [cytosol]
   Genes: ABCA1 Closed in the default model.

1495. MAR00372
   (6Z,9Z,12Z,15Z,18Z,21Z)-THA [extracellular] -> (6Z,9Z,12Z,15Z,18Z,21Z)-THA [cytosol]
   Genes: SLC27A6 or FABP3 or SLC27A1 or CD36 or SLC27A3 or FABP2 or FABP1 or FABP7 or FABP5 or SLC27A4 or FABP6 or FABP4 or FABP12 or FABP9

1496. MAR00375
   (6Z,9Z,12Z,15Z,18Z,21Z)-THA [cytosol] + ATP [cytosol] + H2O [cytosol] -> (6Z,9Z,12Z,15Z,18Z,21Z)-THA [extracellular] + ADP [cytosol] + H+ [cytosol] + Pi [cytosol]
   Genes: ABCA1 Closed in the default model.

1497. MAR00270
   (7Z)-octadecenoic acid [extracellular] -> (7Z)-octadecenoic acid [cytosol]
   Genes: SLC27A6 or FABP3 or SLC27A1 or CD36 or SLC27A3 or FABP2 or FABP1 or FABP7 or FABP5 or SLC27A4 or FABP6 or FABP4 or FABP12 or FABP9 Closed in the default model.

1498. MAR00273
   (7Z)-octadecenoic acid [cytosol] + ATP [cytosol] + H2O [cytosol] -> (7Z)-octadecenoic acid [extracellular] + ADP [cytosol] + H+ [cytosol] + Pi [cytosol]
   Genes: ABCA1 Closed in the default model.

1499. MAR00203
   (7Z)-tetradecenoic acid [extracellular] -> (7Z)-tetradecenoic acid [cytosol]
   Genes: SLC27A6 or FABP3 or SLC27A1 or CD36 or SLC27A3 or FABP2 or FABP1 or FABP7 or FABP5 or SLC27A4 or FABP6 or FABP4 or FABP12 or FABP9 Closed in the default model.

1500. MAR00207
   (7Z)-tetradecenoic acid [cytosol] + ATP [cytosol] + H2O [cytosol] -> (7Z)-tetradecenoic acid [extracellular] + ADP [cytosol] + H+ [cytosol] + Pi [cytosol]
   Genes: ABCA1

1501. MAR00199
   (9E)-tetradecenoic acid [extracellular] -> (9E)-tetradecenoic acid [cytosol]
   Genes: SLC27A6 or FABP3 or SLC27A1 or CD36 or SLC27A3 or FABP2 or FABP1 or FABP7 or FABP5 or SLC27A4 or FABP6 or FABP4 or FABP12 or FABP9 Closed in the default model.

1502. MAR00202
   (9E)-tetradecenoic acid [cytosol] + ATP [cytosol] + H2O [cytosol] -> (9E)-tetradecenoic acid [extracellular] + ADP [cytosol] + H+ [cytosol] + Pi [cytosol]
   Genes: ABCA1

1503. MAR00416
   (9Z,12Z,15Z,18Z)-TTA [extracellular] -> (9Z,12Z,15Z,18Z)-TTA [cytosol]
   Genes: SLC27A6 or FABP3 or SLC27A1 or CD36 or SLC27A3 or FABP2 or FABP1 or FABP7 or FABP5 or SLC27A4 or FABP6 or FABP4 or FABP12 or FABP9 Closed in the default model.

1504. MAR00419
   (9Z,12Z,15Z,18Z)-TTA [cytosol] + ATP [cytosol] + H2O [cytosol] -> (9Z,12Z,15Z,18Z)-TTA [extracellular] + ADP [cytosol] + H+ [cytosol] + Pi [cytosol]
   Genes: ABCA1 Closed in the default model.

1505. MAR00368
   (9Z,12Z,15Z,18Z,21Z)-TPA [extracellular] -> (9Z,12Z,15Z,18Z,21Z)-TPA [cytosol]
   Genes: SLC27A6 or FABP3 or SLC27A1 or CD36 or SLC27A3 or FABP2 or FABP1 or FABP7 or FABP5 or SLC27A4 or FABP6 or FABP4 or FABP12 or FABP9 Closed in the default model.

1506. MAR00371
   (9Z,12Z,15Z,18Z,21Z)-TPA [cytosol] + ATP [cytosol] + H2O [cytosol] -> (9Z,12Z,15Z,18Z,21Z)-TPA [extracellular] + ADP [cytosol] + H+ [cytosol] + Pi [cytosol]
   Genes: ABCA1 Closed in the default model.

1507. MAR00388
   10,13,16,19-docosatetraenoic acid [extracellular] -> 10,13,16,19-docosatetraenoic acid [cytosol]
   Genes: SLC27A6 or FABP3 or SLC27A1 or CD36 or SLC27A3 or FABP2 or FABP1 or FABP7 or FABP5 or SLC27A4 or FABP6 or FABP4 or FABP12 or FABP9 Closed in the default model.

1508. MAR00391
   10,13,16,19-docosatetraenoic acid [cytosol] + ATP [cytosol] + H2O [cytosol] -> 10,13,16,19-docosatetraenoic acid [extracellular] + ADP [cytosol] + H+ [cytosol] + Pi [cytosol]
   Genes: ABCA1

1509. MAR00436
   10,13,16-docosatriynoic acid [extracellular] -> 10,13,16-docosatriynoic acid [cytosol]
   Genes: SLC27A6 or FABP3 or SLC27A1 or CD36 or SLC27A3 or FABP2 or FABP1 or FABP7 or FABP5 or SLC27A4 or FABP6 or FABP4 or FABP12 or FABP9 Closed in the default model.

1510. MAR00439
   10,13,16-docosatriynoic acid [cytosol] + ATP [cytosol] + H2O [cytosol] -> 10,13,16-docosatriynoic acid [extracellular] + ADP [cytosol] + H+ [cytosol] + Pi [cytosol]
   Genes: ABCA1

1511. MAR00392
   12,15,18,21-tetracosatetraenoic acid [extracellular] -> 12,15,18,21-tetracosatetraenoic acid [cytosol]
   Genes: SLC27A6 or FABP3 or SLC27A1 or CD36 or SLC27A3 or FABP2 or FABP1 or FABP7 or FABP5 or SLC27A4 or FABP6 or FABP4 or FABP12 or FABP9 Closed in the default model.

1512. MAR00395
   12,15,18,21-tetracosatetraenoic acid [cytosol] + ATP [cytosol] + H2O [cytosol] -> 12,15,18,21-tetracosatetraenoic acid [extracellular] + ADP [cytosol] + H+ [cytosol] + Pi [cytosol]
   Genes: ABCA1

1513. MAR00384
   13,16,19-docosatrienoic acid [extracellular] -> 13,16,19-docosatrienoic acid [cytosol]
   Genes: SLC27A6 or FABP3 or SLC27A1 or CD36 or SLC27A3 or FABP2 or FABP1 or FABP7 or FABP5 or SLC27A4 or FABP6 or FABP4 or FABP12 or FABP9 Closed in the default model.

1514. MAR00387
   13,16,19-docosatrienoic acid [cytosol] + ATP [cytosol] + H2O [cytosol] -> 13,16,19-docosatrienoic acid [extracellular] + ADP [cytosol] + H+ [cytosol] + Pi [cytosol]
   Genes: ABCA1

1515. MAR00232
   7-palmitoleic acid [extracellular] -> 7-palmitoleic acid [cytosol]
   Genes: SLC27A6 or FABP3 or SLC27A1 or CD36 or SLC27A3 or FABP2 or FABP1 or FABP7 or FABP5 or SLC27A4 or FABP6 or FABP4 or FABP12 or FABP9 Closed in the default model.

1516. MAR00235
   7-palmitoleic acid [cytosol] + ATP [cytosol] + H2O [cytosol] -> 7-palmitoleic acid [extracellular] + ADP [cytosol] + H+ [cytosol] + Pi [cytosol]
   Genes: ABCA1 Closed in the default model.

1517. MAR00300
   8,11-eicosadienoic acid [extracellular] -> 8,11-eicosadienoic acid [cytosol]
   Genes: SLC27A6 or FABP3 or SLC27A1 or CD36 or SLC27A3 or FABP2 or FABP1 or FABP7 or FABP5 or SLC27A4 or FABP6 or FABP4 or FABP12 or FABP9 Closed in the default model.

1518. MAR00303
   8,11-eicosadienoic acid [cytosol] + ATP [cytosol] + H2O [cytosol] -> 8,11-eicosadienoic acid [extracellular] + ADP [cytosol] + H+ [cytosol] + Pi [cytosol]
   Genes: ABCA1

1519. MAR00296
   9-eicosenoic acid [extracellular] -> 9-eicosenoic acid [cytosol]
   Genes: SLC27A6 or FABP3 or SLC27A1 or CD36 or SLC27A3 or FABP2 or FABP1 or FABP7 or FABP5 or SLC27A4 or FABP6 or FABP4 or FABP12 or FABP9 Closed in the default model.

1520. MAR00299
   9-eicosenoic acid [cytosol] + ATP [cytosol] + H2O [cytosol] -> 9-eicosenoic acid [extracellular] + ADP [cytosol] + H+ [cytosol] + Pi [cytosol]
   Genes: ABCA1

1521. MAR00244
   9-heptadecylenic acid [extracellular] -> 9-heptadecylenic acid [cytosol]
   Genes: SLC27A6 or FABP3 or SLC27A1 or CD36 or SLC27A3 or FABP2 or FABP1 or FABP7 or FABP5 or SLC27A4 or FABP6 or FABP4 or FABP12 or FABP9 Closed in the default model.

1522. MAR00247
   9-heptadecylenic acid [cytosol] + ATP [cytosol] + H2O [cytosol] -> 9-heptadecylenic acid [extracellular] + ADP [cytosol] + H+ [cytosol] + Pi [cytosol]
   Genes: ABCA1

1523. MAR00412
   adrenic acid [extracellular] -> adrenic acid [cytosol]
   Genes: SLC27A6 or FABP3 or SLC27A1 or CD36 or SLC27A3 or FABP2 or FABP1 or FABP7 or FABP5 or SLC27A4 or FABP6 or FABP4 or FABP12 or FABP9 Closed in the default model.

1524. MAR00415
   adrenic acid [cytosol] + ATP [cytosol] + H2O [cytosol] -> ADP [cytosol] + adrenic acid [extracellular] + H+ [cytosol] + Pi [cytosol]
   Genes: ABCA1

1525. MAR08944, EC 6.2.1.-
   adrenic acid [extracellular] + Na+ [extracellular] -> adrenic acid [cytosol] + Na+ [cytosol]
   Genes: SLC27A6 or SLC27A1 or SLC27A3 or SLC27A4
   MetaNetX MNXR99457 Closed in the default model.

1526. MAR00312
   behenic acid [extracellular] -> behenic acid [cytosol]
   Genes: SLC27A6 or FABP3 or SLC27A1 or CD36 or SLC27A3 or FABP2 or FABP1 or FABP7 or FABP5 or SLC27A4 or FABP6 or FABP4 or FABP12 or FABP9

1527. MAR00317
   ATP [cytosol] + behenic acid [cytosol] + H2O [cytosol] -> ADP [cytosol] + behenic acid [extracellular] + H+ [cytosol] + Pi [cytosol]
   Genes: ABCA1 Closed in the default model.

1528. MAR00340
   cerotic acid [extracellular] -> cerotic acid [cytosol]
   Genes: SLC27A6 or FABP3 or SLC27A1 or CD36 or SLC27A3 or FABP2 or FABP1 or FABP7 or FABP5 or SLC27A4 or FABP6 or FABP4 or FABP12 or FABP9

1529. MAR00343
   ATP [cytosol] + cerotic acid [cytosol] + H2O [cytosol] -> ADP [cytosol] + cerotic acid [extracellular] + H+ [cytosol] + Pi [cytosol]
   Genes: ABCA1 Closed in the default model.

1530. MAR00322
   cis-cetoleic acid [extracellular] -> cis-cetoleic acid [cytosol]
   Genes: SLC27A6 or FABP3 or SLC27A1 or CD36 or SLC27A3 or FABP2 or FABP1 or FABP7 or FABP5 or SLC27A4 or FABP6 or FABP4 or FABP12 or FABP9 Closed in the default model.

1531. MAR00325
   ATP [cytosol] + cis-cetoleic acid [cytosol] + H2O [cytosol] -> ADP [cytosol] + cis-cetoleic acid [extracellular] + H+ [cytosol] + Pi [cytosol]
   Genes: ABCA1

1532. MAR00318
   cis-erucic acid [extracellular] -> cis-erucic acid [cytosol]
   Genes: SLC27A6 or FABP3 or SLC27A1 or CD36 or SLC27A3 or FABP2 or FABP1 or FABP7 or FABP5 or SLC27A4 or FABP6 or FABP4 or FABP12 or FABP9

1533. MAR00321
   ATP [cytosol] + cis-erucic acid [cytosol] + H2O [cytosol] -> ADP [cytosol] + cis-erucic acid [extracellular] + H+ [cytosol] + Pi [cytosol]
   Genes: ABCA1 Closed in the default model.

1534. MAR00292
   cis-gondoic acid [extracellular] -> cis-gondoic acid [cytosol]
   Genes: SLC27A6 or FABP3 or SLC27A1 or CD36 or SLC27A3 or FABP2 or FABP1 or FABP7 or FABP5 or SLC27A4 or FABP6 or FABP4 or FABP12 or FABP9 Closed in the default model.

1535. MAR00295
   ATP [cytosol] + cis-gondoic acid [cytosol] + H2O [cytosol] -> ADP [cytosol] + cis-gondoic acid [extracellular] + H+ [cytosol] + Pi [cytosol]
   Genes: ABCA1

1536. Transport of 11-Cis-Eicosenoate, Active
   ATP [cytosol] + cis-gondoic acid [extracellular] + H2O [cytosol] -> ADP [cytosol] + cis-gondoic acid [cytosol] + H+ [cytosol] + Pi [cytosol]
   Genes: SLC27A5 or SLC27A6 or SLC27A1 or SLC27A2 or SLC27A3 or SLC27A4
   Evidence: PMID 16868315, 17901542, 16357361, 17495600 Closed in the default model.

1537. MAR00258
   cis-vaccenic acid [extracellular] -> cis-vaccenic acid [cytosol]
   Genes: SLC27A6 or FABP3 or SLC27A1 or CD36 or SLC27A3 or FABP2 or FABP1 or FABP7 or FABP5 or SLC27A4 or FABP6 or FABP4 or FABP12 or FABP9 Closed in the default model.

1538. MAR00261
   ATP [cytosol] + cis-vaccenic acid [cytosol] + H2O [cytosol] -> ADP [cytosol] + cis-vaccenic acid [extracellular] + H+ [cytosol] + Pi [cytosol]
   Genes: ABCA1

1539. MAR00376
   DHA [extracellular] -> DHA [cytosol]
   Genes: SLC27A6 or FABP3 or SLC27A1 or CD36 or SLC27A3 or FABP2 or FABP1 or FABP7 or FABP5 or SLC27A4 or FABP6 or FABP4 or FABP12 or FABP9 Closed in the default model.

1540. MAR00379
   ATP [cytosol] + DHA [cytosol] + H2O [cytosol] -> ADP [cytosol] + DHA [extracellular] + H+ [cytosol] + Pi [cytosol]
   Genes: ABCA1

1541. MAR08945, EC 6.2.1.-
   DHA [extracellular] + Na+ [extracellular] -> DHA [cytosol] + Na+ [cytosol]
   Genes: SLC27A6 or SLC27A1 or SLC27A3 or SLC27A4
   MetaNetX MNXR99458 Closed in the default model.

1542. MAR00364
   DPA [extracellular] -> DPA [cytosol]
   Genes: SLC27A6 or FABP3 or SLC27A1 or CD36 or SLC27A3 or FABP2 or FABP1 or FABP7 or FABP5 or SLC27A4 or FABP6 or FABP4 or FABP12 or FABP9 Closed in the default model.

1543. MAR00367
   ATP [cytosol] + DPA [cytosol] + H2O [cytosol] -> ADP [cytosol] + DPA [extracellular] + H+ [cytosol] + Pi [cytosol]
   Genes: ABCA1

1544. MAR00282
   eicosanoate [extracellular] -> eicosanoate [cytosol]
   Genes: SLC27A6 or FABP3 or SLC27A1 or CD36 or SLC27A3 or FABP2 or FABP1 or FABP7 or FABP5 or SLC27A4 or FABP6 or FABP4 or FABP12 or FABP9 Closed in the default model.

1545. MAR00287
   ATP [cytosol] + eicosanoate [cytosol] + H2O [cytosol] -> ADP [cytosol] + eicosanoate [extracellular] + H+ [cytosol] + Pi [cytosol]
   Genes: ABCA1

1546. MAR08942, EC 6.2.1.-
   eicosanoate [extracellular] + Na+ [extracellular] -> eicosanoate [cytosol] + Na+ [cytosol]
   Genes: SLC27A6 or SLC27A1 or SLC27A3 or SLC27A4
   MetaNetX MNXR99455 Closed in the default model.

1547. Uptake of Arachidate
   ATP [cytosol] + CoA [cytosol] + eicosanoate [extracellular] -> AMP [cytosol] + eicosanoyl-CoA [cytosol] + PPi [cytosol]
   Evidence: PMID 10518211, 20086080, 12856180, 26635907
   Rhea 46209, 46208; MetaNetX MNXR95919 Closed in the default model.

1548. Fatty Acid Intracellular Transport
   eicosanoyl-CoA [cytosol] <-> eicosanoyl-CoA [peroxisome]
   MetaNetX MNXR95914

1549. MAR00266
   elaidate [extracellular] -> elaidate [cytosol]
   Genes: SLC27A6 or FABP3 or SLC27A1 or CD36 or SLC27A3 or FABP2 or FABP1 or FABP7 or FABP5 or SLC27A4 or FABP6 or FABP4 or FABP12 or FABP9
   Evidence: PMID 12856180, 12883891, 11023036, 1554704, 18021224, 4553030, 793184, 8725559, 8781017, 12739169
   MetaNetX MNXR97915 Closed in the default model.

1550. MAR00269
   ATP [cytosol] + elaidate [cytosol] + H2O [cytosol] -> ADP [cytosol] + elaidate [extracellular] + H+ [cytosol] + Pi [cytosol]
   Genes: ABCA1
   Evidence: PMID 16858612
   MetaNetX MNXR105491

1551. MAR00360
   EPA [extracellular] -> EPA [cytosol]
   Genes: SLC27A6 or FABP3 or SLC27A1 or CD36 or SLC27A3 or FABP2 or FABP1 or FABP7 or FABP5 or SLC27A4 or FABP6 or FABP4 or FABP12 or FABP9 Closed in the default model.

1552. MAR00363
   ATP [cytosol] + EPA [cytosol] + H2O [cytosol] -> ADP [cytosol] + EPA [extracellular] + H+ [cytosol] + Pi [cytosol]
   Genes: ABCA1

1553. MAR02575
   EPA [cytosol] <-> EPA [peroxisome]

1554. MAR02564
   EPA [cytosol] <-> EPA [nucleus]

1555. MAR02585, EC 1.14.99.1
   EPA + H+ + NADPH + O2 -> (18R)-HEPE + H2O + NADP+  (cytosol)
   Genes: PTGS2 or PTGS1

1556. Transport (ATP-Dependent) into Extracellular Space, EC 3.6.3.44
   (18R)-HEPE [cytosol] + ATP [cytosol] + H2O [cytosol] -> ADP [cytosol] + H+ [cytosol] + Pi [cytosol] + (18R)-HEPE [extracellular]
   Genes: ABCC1 or ABCC4
   Evidence: PMID 18353444, 23945567

1557. MAR02569
   EPA [cytosol] -> EPA [endoplasmic reticulum] Closed in the default model.

1558. MAR00308
   henicosanoic acid [extracellular] -> henicosanoic acid [cytosol]
   Genes: SLC27A6 or FABP3 or SLC27A1 or CD36 or SLC27A3 or FABP2 or FABP1 or FABP7 or FABP5 or SLC27A4 or FABP6 or FABP4 or FABP12 or FABP9

1559. MAR00311
   ATP [cytosol] + H2O [cytosol] + henicosanoic acid [cytosol] -> ADP [cytosol] + H+ [cytosol] + henicosanoic acid [extracellular] + Pi [cytosol]
   Genes: ABCA1 Closed in the default model.

1560. MAR00187
   lauric acid [extracellular] -> lauric acid [cytosol]
   Genes: SLC27A6 or FABP3 or SLC27A1 or CD36 or SLC27A3 or FABP2 or FABP1 or FABP7 or FABP5 or SLC27A4 or FABP6 or FABP4 or FABP12 or FABP9
   Evidence: PMID 12856180, 12883891, 11023036, 1554704, 18021224, 4553030, 793184, 8725559, 8781017, 12739169
   MetaNetX MNXR97211 Closed in the default model.

1561. MAR00190
   ATP [cytosol] + H2O [cytosol] + lauric acid [cytosol] -> ADP [cytosol] + H+ [cytosol] + lauric acid [extracellular] + Pi [cytosol]
   Genes: CA12 or CA2 or CA9 or CA14 or CA6 or CA1 or NAE1 or CA3 or ABCA1 or AP1G1 or CA4 or CA7 or CA5B or CA5A or CA8 or CA13
   Evidence: PMID 16858612
   MetaNetX MNXR105499

1562. MAR00330
   lignocerate [extracellular] -> lignocerate [cytosol]
   Genes: SLC27A6 or FABP3 or SLC27A1 or CD36 or SLC27A3 or FABP2 or FABP1 or FABP7 or FABP5 or SLC27A4 or FABP6 or FABP4 or FABP12 or FABP9
   Evidence: PMID 12856180, 12883891, 11023036, 1554704, 18021224, 4553030, 793184, 8725559, 8781017, 12739169
   MetaNetX MNXR101065 Closed in the default model.

1563. MAR00335
   ATP [cytosol] + H2O [cytosol] + lignocerate [cytosol] -> ADP [cytosol] + H+ [cytosol] + lignocerate [extracellular] + Pi [cytosol]
   Genes: ABCA1
   Evidence: PMID 16858612
   MetaNetX MNXR105494 Closed in the default model.

1564. MAR08946, EC 6.2.1.-
   lignocerate [extracellular] + Na+ [extracellular] -> lignocerate [cytosol] + Na+ [cytosol]
   Genes: SLC27A6 or SLC27A1 or SLC27A3 or SLC27A4
   MetaNetX MNXR99459 Closed in the default model.

1565. Lignocerate Transport by FATP
   ATP [cytosol] + CoA [cytosol] + lignocerate [extracellular] -> AMP [cytosol] + PPi [cytosol] + tetracosanoyl-CoA [cytosol]
   Genes: SLC27A1 or SLC27A2

1566. MAR03019
   tetracosanoyl-CoA [cytosol] <-> tetracosanoyl-CoA [peroxisome]
   Genes: ABCD1

1567. Transport of Lignocericyl Coenzyme A from Cytosol to Peroxisome.
   ATP [cytosol] + H2O [cytosol] + tetracosanoyl-CoA [cytosol] -> ADP [cytosol] + H+ [cytosol] + Pi [cytosol] + tetracosanoyl-CoA [peroxisome]
   Genes: ABCD1 and ABCD2
   Evidence: PMID 17039367, 11248239, 18854420
   MetaNetX MNXR101061 Closed in the default model.

1568. MAR00396
   linoleate [extracellular] -> linoleate [cytosol]
   Genes: SLC27A6 or FABP3 or SLC27A1 or CD36 or SLC27A3 or FABP2 or FABP1 or FABP7 or FABP5 or SLC27A4 or FABP6 or FABP4 or FABP12 or FABP9
   Evidence: PMID 12883891, 12856180, 11023036, 1554704, 18021224, 4553030, 793184, 8725559, 8781017, 12739169
   MetaNetX MNXR101107 Closed in the default model.

1569. MAR00399
   ATP [cytosol] + H2O [cytosol] + linoleate [cytosol] -> ADP [cytosol] + H+ [cytosol] + linoleate [extracellular] + Pi [cytosol]
   Genes: ABCA1
   Evidence: PMID 16858612
   MetaNetX MNXR105490 Closed in the default model.

1570. Uptake of Linoleic Acid
   ATP [cytosol] + CoA [cytosol] + linoleate [extracellular] -> AMP [cytosol] + linoleoyl-CoA [cytosol] + PPi [cytosol]
   Genes: SLC27A4
   Evidence: PMID 10518211, 20086080, 12856180, 26635907
   MetaNetX MNXR101075

1571. MAR03013
   ATP [cytosol] + H2O [cytosol] + linoleoyl-CoA [cytosol] -> ADP [cytosol] + H+ [cytosol] + linoleoyl-CoA [peroxisome] + Pi [cytosol]
   Genes: IDH3G or PDZD4 or ABCD1 or SLC6A8 or PNCK or DUSP9 or SSR4 or SRPK3 or BCAP31 or PLXNB3 or L1CAM
   Evidence: PMID 18619829
   MetaNetX MNXR106314

1572. Transport Reaction, EC 2.3.1.15
   linoleoyl-CoA [cytosol] -> linoleoyl-CoA [endoplasmic reticulum]
   Evidence: PMID 17466261
   MetaNetX MNXR105455 Closed in the default model.

1573. MAR00236
   margaric acid [extracellular] -> margaric acid [cytosol]
   Genes: SLC27A6 or FABP3 or SLC27A1 or CD36 or SLC27A3 or FABP2 or FABP1 or FABP7 or FABP5 or SLC27A4 or FABP6 or FABP4 or FABP12 or FABP9

1574. MAR00239
   ATP [cytosol] + H2O [cytosol] + margaric acid [cytosol] -> ADP [cytosol] + H+ [cytosol] + margaric acid [extracellular] + Pi [cytosol]
   Genes: ABCA1 Closed in the default model.

1575. MAR00304
   mead acid [extracellular] -> mead acid [cytosol]
   Genes: SLC27A6 or FABP3 or SLC27A1 or CD36 or SLC27A3 or FABP2 or FABP1 or FABP7 or FABP5 or SLC27A4 or FABP6 or FABP4 or FABP12 or FABP9 Closed in the default model.

1576. MAR00307
   ATP [cytosol] + H2O [cytosol] + mead acid [cytosol] -> ADP [cytosol] + H+ [cytosol] + mead acid [extracellular] + Pi [cytosol]
   Genes: ABCA1

1577. MAR00195
   myristic acid [extracellular] -> myristic acid [cytosol]
   Genes: SLC27A6 or FABP3 or SLC27A1 or CD36 or SLC27A3 or FABP2 or FABP1 or FABP7 or FABP5 or SLC27A4 or FABP6 or FABP4 or FABP12 or FABP9
   Evidence: PMID 12856180, 12883891, 11023036, 1554704, 18021224, 4553030, 793184, 8725559, 8781017, 12739169 Closed in the default model.